One subsystem of Model Exported from COBRA Toolbox (hongzhonglu/yeast_GEM_multi_omics_analysis), a genome-scale metabolic model of Saccharomyces cerevisiae S288C: 6 reactions and 5 genes.

1. (R,R)-butanediol dehydrogenase
   (R,R)-2,3-butanediol + NAD <=> (R)-acetoin + H+ + NADH  (cytoplasm)
   Genes: BDH1

2. acetaldehyde condensation
   2 acetaldehyde => (R)-acetoin  (cytoplasm)
   Genes: PDC6 or PDC1 or PDC5

3. (R)-Acetoin:NAD+ oxidoreductase
   H+ + NADH + diacetyl => (R)-acetoin + NAD  (cytoplasm)
   Genes: BDH2
   Note: added after new annotation (PR #142) | rxnDirection curated (PR #227)

4. Probable diacetyl reductase [(R)-acetoin forming] 2 (EC 1.1.1.303)
   NAD + (R)-acetoin <=> H+ + diacetyl + NADH  (cytoplasm)
   Genes: BDH2
   Note: added after new annotation (PR #142)

5. Acetoacetate:CoA ligase (AMP-forming)
   ATP + CoA + acetoacetate => acetoacetyl-CoA + AMP + diphosphate  (cytoplasm)

6. meso-2,3-butanediol dehydrogenase
   NAD + meso-2,3-butanediol <=> H+ + NADH + acetoin  (cytoplasm)
   Genes: BDH2 or BDH1
   Note: New rxns from databases curation (PR #304)

Subsystem: Butanoate metabolism